Histidine metabolism in an organism or community that the file does not name
Subsystem of 7120_Two-cell_model (extrevaro/CYANICA), a genome-scale metabolic model of an organism or community that the file does not name. It holds 24 reactions and 13 genes.

1. N-Formyl-L-aspartate amidohydrolase, EC 3.5.1.15, 3.5.1.8
   H2O + N-Formyl-L-aspartate <=> L-Aspartate + Formate  (vegetative cell cytoplasm)
   Genes: alr3912

2. 1-(5-Phospho-D-ribosyl)-ATP:pyrophosphate phosphoribosyl-transferase, EC 2.4.2.17
   ATP + 5-Phospho-alpha-D-ribose 1-diphosphate => PPi + 1-(5-Phospho-D-ribosyl)-ATP  (vegetative cell cytoplasm)
   Genes: all2915 or alr1965

3. Phosphoribosyl-ATP pyrophosphohydrolase, EC 1.1.1.23, 3.5.4.19, 3.6.1.31
   H2O + 1-(5-Phospho-D-ribosyl)-ATP => PPi + Phosphoribosyl-AMP  (vegetative cell cytoplasm)
   Genes: all3263

4. 1-(5-phospho-D-ribosyl)-AMP 1,6-hydrolase, EC 1.1.1.23, 3.5.4.19, 3.6.1.31
   H2O + Phosphoribosyl-AMP => 5-(5-Phospho-D-ribosylaminoformimino)-1-(5-phosphoribosyl)-imidazole-4-carboxamide  (vegetative cell cytoplasm)
   Genes: all3263

5. N-(5'-Phospho-D-ribosylformimino)-5-amino-1-, EC 5.3.1.16
   5-(5-Phospho-D-ribosylaminoformimino)-1-(5-phosphoribosyl)-imidazole-4-carboxamide => N-(5'-Phospho-D-1'-ribulosylformimino)-5-amino-1-(5''-phospho-D-ribosyl)-4-imidazolecarboxamide  (vegetative cell cytoplasm)
   Genes: all4506

6. Imidazole-glycerol-3-phosphate synthase, EC 2.4.2.-, 4.1.3.-
   L-Glutamine + N-(5'-Phospho-D-1'-ribulosylformimino)-5-amino-1-(5''-phospho-D-ribosyl)-4-imidazolecarboxamide => L-Glutamate + D-erythro-1-(Imidazol-4-yl)glycerol 3-phosphate + 1-(5'-Phosphoribosyl)-5-amino-4-imidazolecarboxamide  (vegetative cell cytoplasm)
   Genes: all1368 and alr2895

7. 5-Amino-2-oxopentanoate:2-oxoglutarate aminotransferase, EC 2.6.1.9
   2-Oxoglutarate + L-Histidinol phosphate <=> L-Glutamate + 3-(Imidazol-4-yl)-2-oxopropyl phosphate  (vegetative cell cytoplasm)
   Genes: all4966 or alr2092

8. D-erythro-1-(Imidazol-4-yl)glycerol 3-phosphate hydro-lyase, EC 3.1.3.15, 4.2.1.19
   D-erythro-1-(Imidazol-4-yl)glycerol 3-phosphate => H2O + 3-(Imidazol-4-yl)-2-oxopropyl phosphate  (vegetative cell cytoplasm)
   Genes: all4390

9. L-Histidinol-phosphate phosphohydrolase, EC 3.1.3.15, 4.2.1.19
   H2O + L-Histidinol phosphate => Pi + L-Histidinol  (vegetative cell cytoplasm)
   Genes: all4390

10. L-Histidinol:NAD+ oxidoreductase, EC 1.1.1.23, 3.5.4.19, 3.6.1.31
   NAD+ + L-Histidinol => H+ + NADH + L-Histidinal  (vegetative cell cytoplasm)
   Genes: all1591 or alr3056

11. L-Histidinal:NAD+ oxidoreductase, EC 1.1.1.23, 3.5.4.19, 3.6.1.31
   H2O + NAD+ + L-Histidinal => H+ + NADH + L-Histidine  (vegetative cell cytoplasm)
   Genes: all1591 or alr3056

12. rxn00860, EC 2.1.1.-
   S-Adenosyl-L-methionine + L-Histidine <=> S-Adenosyl-L-homocysteine + N(pi)-Methyl-L-histidine  (vegetative cell cytoplasm)
   Genes: all5179

13. R00526, EC 3.5.1.15, 3.5.1.8
   H2O + N-Formyl-L-aspartate <=> L-Aspartate + Formate  (heterocyst cytoplasm)
   Genes: alr3912

14. R01071, EC 2.4.2.17
   ATP + 5-Phospho-alpha-D-ribose 1-diphosphate => PPi + 1-(5-Phospho-D-ribosyl)-ATP  (heterocyst cytoplasm)
   Genes: all2915 or alr1965

15. R04035, EC 1.1.1.23, 3.5.4.19, 3.6.1.31
   H2O + 1-(5-Phospho-D-ribosyl)-ATP => PPi + Phosphoribosyl-AMP  (heterocyst cytoplasm)
   Genes: all3263

16. R04037, EC 1.1.1.23, 3.5.4.19, 3.6.1.31
   H2O + Phosphoribosyl-AMP => 5-(5-Phospho-D-ribosylaminoformimino)-1-(5-phosphoribosyl)-imidazole-4-carboxamide  (heterocyst cytoplasm)
   Genes: all3263

17. R04640, EC 5.3.1.16
   5-(5-Phospho-D-ribosylaminoformimino)-1-(5-phosphoribosyl)-imidazole-4-carboxamide => N-(5'-Phospho-D-1'-ribulosylformimino)-5-amino-1-(5''-phospho-D-ribosyl)-4-imidazolecarboxamide  (heterocyst cytoplasm)
   Genes: all4506

18. R04558, EC 2.4.2.-, 4.1.3.-
   L-Glutamine + N-(5'-Phospho-D-1'-ribulosylformimino)-5-amino-1-(5''-phospho-D-ribosyl)-4-imidazolecarboxamide => L-Glutamate + D-erythro-1-(Imidazol-4-yl)glycerol 3-phosphate + 1-(5'-Phosphoribosyl)-5-amino-4-imidazolecarboxamide  (heterocyst cytoplasm)
   Genes: all1368 and alr2895

19. R03243, EC 2.6.1.9
   2-Oxoglutarate + L-Histidinol phosphate <=> L-Glutamate + 3-(Imidazol-4-yl)-2-oxopropyl phosphate  (heterocyst cytoplasm)
   Genes: all4966 or alr2092

20. R03457, EC 3.1.3.15, 4.2.1.19
   D-erythro-1-(Imidazol-4-yl)glycerol 3-phosphate => H2O + 3-(Imidazol-4-yl)-2-oxopropyl phosphate  (heterocyst cytoplasm)
   Genes: all4390

21. R03013, EC 3.1.3.15, 4.2.1.19
   H2O + L-Histidinol phosphate => Pi + L-Histidinol  (heterocyst cytoplasm)
   Genes: all4390

22. R03012, EC 1.1.1.23, 3.5.4.19, 3.6.1.31
   NAD+ + L-Histidinol => H+ + NADH + L-Histidinal  (heterocyst cytoplasm)
   Genes: all1591 or alr3056

23. R01163, EC 1.1.1.23, 3.5.4.19, 3.6.1.31
   H2O + NAD+ + L-Histidinal => H+ + NADH + L-Histidine  (heterocyst cytoplasm)
   Genes: all1591 or alr3056

24. R01159, EC 2.1.1.-
   S-Adenosyl-L-methionine + L-Histidine <=> S-Adenosyl-L-homocysteine + N(pi)-Methyl-L-histidine  (heterocyst cytoplasm)
   Genes: all5179

Genes: alr3912, all2915, alr1965, all5179, all1591, alr3056, all4390, all4966, alr2092, all3263, all1368, alr2895, all4506